One subsystem of SRR9206439.asm1 (Gibbons-Lab/2021_microbiome_course_data), a genome-scale metabolic model of an organism or community that the file does not name: 7 reactions and 4 genes.
The model file names no subsystems; reactions are grouped by the subsystem or pathway that their identifiers have in BiGG, VMH, KEGG or MetaCyc, so a group may be only a fragment of its pathway.

reaction | equation | compartment | EC | gene rule | PMID
Fatty acid  CoA ligase  hexadecanoate | ATP + CoA + Hexadecanoate (n-C16:0) → AMP + Palmitoyl-CoA (n-C16:0CoA) + Diphosphate | cytosol | 6.2.1.3 | k141_106_48 or k141_78_148 or k141_92_23 or k141_92_53 | -
Fatty acid  CoA ligase  hexadecenoate | ATP + CoA + Hexadecenoate (n-C16:1) → AMP + Hexadecenoyl-CoA (n-C16:1CoA) + Diphosphate | cytosol | - | k141_106_48 or k141_78_148 or k141_92_23 or k141_92_53 | -
Fatty acid  CoA ligase  octadecanoate | ATP + CoA + Octadecanoate (n-C18:0) → AMP + Diphosphate + Stearoyl-CoA (n-C18:0CoA) | cytosol | 6.2.1.3 | k141_106_48 or k141_78_148 or k141_92_23 or k141_92_53 | -
Fatty acid  CoA ligase  octadecenoate | ATP + CoA + Octadecenoate (n-C18:1) → AMP + Octadecenoyl-CoA (n-C18:1CoA) + Diphosphate | cytosol | - | k141_106_48 or k141_78_148 or k141_92_23 or k141_92_53 | -
Fatty-acid--CoA ligase | ATP + CoA + Vaccenic acid → AMP + Diphosphate + Vaccenyl coenzyme A | cytosol | - | k141_106_48 or k141_78_148 or k141_92_23 | -
Linoleic acid:CoA ligase (AMP-forming) | ATP + CoA + Linoleic acid (all cis C18:2) n-6 → AMP + Linoleic coenzyme A + Diphosphate | cytosol | 6.2.1.3 | k141_106_48 or k141_78_148 or k141_92_23 or k141_92_53 | -
Fatty-acid--CoA ligase (octanoate) | ATP + CoA + Octanoate (n-C8:0) → AMP + Octanoyl-CoA (n-C8:0CoA) + Diphosphate | cytosol | 6.2.1.3 | k141_106_48 or k141_78_148 or k141_92_23 or k141_92_53 | -

Subsystem: Fatty acid activation